One subsystem of iHeri (maureencarey/paradigm), a genome-scale metabolic model of an organism or community that the file does not name: 3 reactions and 1 gene.
The model file names no subsystems; reactions are grouped by the subsystem or pathway that their identifiers have in BiGG, VMH, KEGG or MetaCyc, so a group may be only a fragment of its pathway.

- 2-Oxoglutarate + CoA + NAD+ → CO2 + NADH + Succinyl-CoA in the cytoplasm. 2-Oxogluterate dehydrogenase (EC 2.3.1.61, 1.2.1.52, 1.8.1.4, 1.2.4.2), encoded by HERIO_683.
- Fumarate + H2O → L-Malate in the cytoplasm. Fumarase (EC 4.2.1.2), no gene assigned.
- L-Malate + NAD+ ⇌ H+ + NADH + Oxaloacetate in the cytoplasm. Malate dehydrogenase (EC 1.1.1.299, 1.1.1.37), no gene assigned.

Subsystem: Citric Acid Cycle